947 (emmaatlls/git_repository_emma): Other Amino Acid Metabolism
Organism: an organism or community that the file does not name
3 reactions and 3 genes.
The model file names no subsystems; reactions are grouped by the subsystem or pathway that their identifiers have in BiGG, VMH, KEGG or MetaCyc, so a group may be only a fragment of its pathway.

1. 4 acetamidobutyrate deacetylase (AABTN), EC 3.5.1.63
   4 Acetamidobutanoate + H2O -> 4-Aminobutanoate + Acetate  (cytosol)
   Rhea 15897, 15898; KEGG R01987; MetaNetX MNXR95134

2. Amidase (AMID4), EC 3.5.1.4
   Acetamide + H2O -> Acetate + Ammonium  (cytosol)
   Genes: BCAAOG_02584 or BCAAOG_03420
   Rhea 45048, 45049; KEGG R00321; MetaNetX MNXR95815

3. Choline dehydrogenase (CHOLD), EC 1.1.1.1
   Choline + Nicotinamide adenine dinucleotide -> Betaine aldehyde + H+ + Nicotinamide adenine dinucleotide - reduced  (cytosol)
   Genes: BCAAOG_01777
   Rhea 33051, 33052; KEGG R08557; MetaNetX MNXR96697